Ether lipid metabolism in Ralstonia pickettii (strain 12D)
Subsystem of Path2Models BMID000000141290, a genome-scale metabolic model of Ralstonia pickettii (strain 12D). It holds 2 reactions and 3 genes.
The model assigns no subsystems; reactions are grouped by the KEGG pathway of their KEGG reaction, so a group may be only a fragment of its pathway. Arrows are two-way because the pipeline did not curate directions.

1. Plasmenylethanolamine ethanolamine phosphohydrolase, EC 3.1.4.3
   H(+) + phosphoethanolamine + 1-O-(alk-1-enyl)-2-O-acylglycerol <=> 1-(alk-1-enyl)-2-acyl-sn-glycero-3-phosphoethanolamine + H2O  (intracellular)
   Genes: Rpic12D_0182 or Rpic12D_2640 or Rpic12D_3537

2. R07384, EC 2.7.8.1
   H(+) + 1-(alk-1-enyl)-2-acyl-sn-glycero-3-phosphoethanolamine + CMP <=> 1-O-(alk-1-enyl)-2-O-acylglycerol + CDP-ethanolamine(1-)  (intracellular)
   Genes: Rpic12D_0182 or Rpic12D_2640 or Rpic12D_3537